One subsystem of EMBL GEMs Pseudoflavonifractor capillosus ATCC 29799, a genome-scale metabolic model of Pseudoflavonifractor capillosus ATCC 29799: 3 reactions and 1 gene.
The model file names no subsystems; reactions are grouped by the subsystem or pathway that their identifiers have in BiGG, VMH, KEGG or MetaCyc, so a group may be only a fragment of its pathway.

- ATP + Butyrate (n-C4:0) → ADP + Butanoyl phosphate in the cytosol. Butyrate kinase (EC 2.7.2.7), no gene assigned.
- Butanoyl-CoA + Phosphate ⇌ CoA + Butanoyl phosphate in the cytosol. Phosphate butyryltransferase (EC 2.3.1.19), encoded by WP_040646133.1.
- CO2 + H2O ⇌ H+ + Bicarbonate in the cytosol. HCO3 equilibration reaction (EC 4.2.1.1), spontaneous (no gene).

Subsystem: Butanoate metabolism